De Novo Triacylglycerol Biosynthesis TG(20:0/i-12:0/i-16:0) (SMP0034091, PW034993)

Organism: Homo sapiens
Category: Metabolic

Description:
A triglyceride (TG, triacylglycerol, TAG, or triacylglyceride) is an ester derived from glycerol and three fatty acids. Triglycerides are the main constituents of body fat in humans and other animals, as well as vegetable fat. They are also present in the blood to enable the bidirectional transference of adipose fat and blood glucose from the liver, and are a major component of human skin oils. (Wikipedia) De novo biosynthesis of triglycerides is also known as the phosphatidic acid pathway, and it is mainly associated with the liver and adipose tissue. All membrane-localized enzymes are coloured dark green in the image. First, dihydroxyacetone phosphate (or glycerone phosphate) from glycolysis is used by the cytosolic enzyme glycerol-3-phosphate dehydrogenase [NAD(+)] to synthesize sn-glycerol 3-phosphate. Second, the mitochondrial outer membrane enzyme glycerol-3-phosphate acyltransferase esterifies an acyl-group to the sn-1 position of sn-glycerol 3-phosphate to form 1-acyl-sn-glycerol 3-phosphate (lysophosphatidic acid or LPA). The next three steps are localized to the endoplasmic reticulum membrane. The enzyme 1-acyl-sn-glycerol-3-phosphate acyltransferase converts LPA into phosphatidic acid (1,2-diacyl-sn-glycerol 3-phosphate) by esterifying an acyl-group to the sn-2 position of the glycerol backbone. Next, magnesium-dependent phosphatidate phosphatase catalyzes the conversion of phosphatidic acid into diacylglycerol. Last, the enzyme diacylglycerol O-acyltransferase synthesizes triacylglycerol from diacylglycerol and a fatty acyl-CoA.

Reactions:
1. NADH + Dihydroxyacetone phosphate + Hydrogen Ion => NAD + Glycerol 3-phosphate; enzyme: Glycerol-3-phosphate dehydrogenase [NAD(+)], cytoplasmic (GPD1)
2. Eicosanoyl-CoA + Glycerol 3-phosphate => Coenzyme A + LPA(20:0/0:0); enzyme: Glycerol-3-phosphate acyltransferase 1, mitochondrial (GPAM)
3. LPA(20:0/0:0) + Isododecanoyl-CoA => Coenzyme A + PA(20:0/i-12:0); enzyme: 1-acyl-sn-glycerol-3-phosphate acyltransferase alpha (AGPAT1)
4. Water + PA(20:0/i-12:0) => DG(20:0/i-12:0/0:0) + Phosphate; enzyme: Phosphatidate phosphatase LPIN1 (LPIN1)
5. DG(20:0/i-12:0/0:0) + Isohexadecanoyl-CoA => TG(20:0/i-12:0/i-16:0) + Coenzyme A; enzyme: Diacylglycerol O-acyltransferase 1 (DGAT1)

Linked pathways:
Glycolysis via Dihydroxyacetone phosphate

Proteins:
Glycerol-3-phosphate acyltransferase 1, mitochondrial (GPAM, Q9HCL2); Glycerol-3-phosphate dehydrogenase [NAD(+)], cytoplasmic (GPD1, P21695); 1-acyl-sn-glycerol-3-phosphate acyltransferase alpha (AGPAT1, Q99943); Diacylglycerol O-acyltransferase 1 (DGAT1, O75907); Phosphatidate phosphatase LPIN1 (LPIN1, Q14693)

Metabolites:
Coenzyme A; DG(20:0/i-12:0/0:0); Dihydroxyacetone phosphate; Eicosanoyl-CoA; Glycerol 3-phosphate; Hydrogen Ion; Isododecanoyl-CoA; Isohexadecanoyl-CoA; LPA(20:0/0:0); NAD; NADH; PA(20:0/i-12:0); Phosphate; TG(20:0/i-12:0/i-16:0); Water

References:
PMID 18238778, PMID 21873652, PMID 16214399, PMID 8944226, PMID 24549054, PMID 7772607, PMID 14702039, PMID 17974005